One subsystem of Generated from BioCyc Pathway/Genome Database (ErlonMendes/Engenharia-Quimica-MATLAB), a genome-scale metabolic model of Clostridium acetobutylicum ATCC 824: 7 reactions and 5 genes.

reaction | equation | compartment | EC | gene rule | PMID
L-Aspartate-4-semialdehyde hydro-lyase (adding pyruvate and | pyruvate + L-aspartate-semialdehyde -> (2S,4S)-4-hydroxy-2,3,4,5-tetrahydrodipicolinate + H2O + H+ | CCO-CYTOSOL | 4.3.3.7 | (CA_C2378) or (CA_C3600) | -
RXN-14014 | (2S,4S)-4-hydroxy-2,3,4,5-tetrahydrodipicolinate + NADPH + H+ -> (S)-2,3,4,5-tetrahydrodipicolinate + NADP+ + H2O | CCO-CYTOSOL | 1.17.1.8 | - | -
Succinyl-CoA:2,3,4,5-tetrahydropyridine-2,6-dicarboxylate | H2O + (S)-2,3,4,5-tetrahydrodipicolinate + succinyl-CoA -> N-succinyl-2-amino-6-ketopimelate + CoA | CCO-CYTOSOL | 2.3.1.117 | CA_C2381 | -
N-Succinyl-L-2,6-diaminoheptanedioate:2-ocoglytarate | L-glutamate + N-succinyl-2-amino-6-ketopimelate -> 2-oxoglutarate + N-succinyl-L,L-2,6-diaminopimelate | CCO-CYTOSOL | 2.6.1.17 | - | -
N-Succinyl-LL-2,6-diaminoheptanedioate amidohydrolase | H2O + N-succinyl-L,L-2,6-diaminopimelate -> L,L-diaminopimelate + succinate | CCO-CYTOSOL | 3.5.1.18 | - | -
LL-2,6-Diaminoheptanedioate 2-epimerase | L,L-diaminopimelate -> meso-diaminopimelate | CCO-CYTOSOL | 5.1.1.7 | CA_C2624 | -
meso-2,6-Diaminoheptanedioate carboxy-lyase | H+ + meso-diaminopimelate -> CO2 + L-lysine | CCO-CYTOSOL | 4.1.1.20 | CA_C0608 | -

Subsystem: L-lysine biosynthesis I